Ubiquinone and other terpenoid-quinone biosynthesis in Helicobacter pylori HP250ASii
Subsystem of AGORA2 Helicobacter pylori HP250ASii, a genome-scale metabolic model of Helicobacter pylori HP250ASii, version 2.01. It holds 19 reactions and 8 genes.
Reactions are grouped by the subsystem they have in other AGORA2 strains.

1. S-adenosylmethione:2-demthylmenaquinone methyltransferase (menaquinone 8)
   2-Demethylmenaquinone 8 + S-Adenosyl-L-methionine <=> S-Adenosyl-L-homocysteine + H+ + Menaquinone 8  (cytoplasm)
   Genes: 1159070.3.221.peg

2. Chorismate dehydratase
   chorismate => 3-[(1-Carboxyvinyl)oxy]benzoate + H2O  (cytoplasm)
   Genes: 1159070.3.1161.peg

3. Aminodeoxyfutalosine synthase
   3-[(1-Carboxyvinyl)oxy]benzoate + S-Adenosyl-L-methionine + H2O => 6-Amino-6-deoxyfutalosine + Bicarbonate + L-methionine  (cytoplasm)
   Genes: 1159070.3.504.peg

4. Aminodeoxyfutalosine deaminase
   6-Amino-6-deoxyfutalosine + H2O => Futalosinate + Ammonium  (cytoplasm)
   Genes: 1159070.3.1480.peg

5. Futalosine hydrolase
   Futalosinate + H2O => Dehypoxanthine futalosinate + Hypoxanthine  (cytoplasm)
   Genes: 1159070.3.1480.peg

6. Dehypoxanthine futalosine:S-adenosyl-L-methionine oxidoreductase (cyclizing)
   S-Adenosyl-L-methionine + Dehypoxanthine futalosinate => Cyclic dehypoxanthine futalosine + 5-Deoxyadenosine + H+ + L-methionine  (cytoplasm)
   Genes: 1159070.3.506.peg

7. 1,4-dihydroxy-6-naphthoate synthase (predicted reaction)
   Cyclic dehypoxanthine futalosine => 1,4-dihydroxy-6-naphthoate + D-Glyceraldehyde  (cytoplasm)
   Genes: 1159070.3.1319.peg

8. 1,4-dihydroxy-6-naphthoate octaprenyltransferase (predicted reaction)
   1,4-dihydroxy-6-naphthoate + H+ + all-trans-Octaprenyl diphosphate => 2-Demethylmenaquinol 8 + CO2 + Diphosphate  (cytoplasm)
   Genes: 1159070.3.420.peg or 1159070.3.442.peg

9. S-adenosylmethione:2-demthylmenaquinole methyltransferase (menaquinone 8), EC 2.1.1.163
   2-Demethylmenaquinol 8 + S-Adenosyl-L-methionine => S-Adenosyl-L-homocysteine + H+ + Menaquinol 8  (cytoplasm)

10. Aminodeoxyfutalosine nucleosidase
   6-Amino-6-deoxyfutalosine + H2O => Adenine + Dehypoxanthine futalosinate + H+  (cytoplasm)
   Genes: 1159070.3.1480.peg

11. Chorismate pyruvate lyase, EC 4.1.3.40
   chorismate => 4-hydroxybenzoate + Pyruvate  (cytoplasm)

12. Hydroxybenzoate octaprenyltransferase, EC 2.5.1.39
   4-hydroxybenzoate + all-trans-Octaprenyl diphosphate => 3-Octaprenyl-4-hydroxybenzoate + Diphosphate  (cytoplasm)

13. Octaprenyl-hydroxybenzoate decarboxylase, EC 4.1.1.-
   3-Octaprenyl-4-hydroxybenzoate + H+ => 2-Octaprenylphenol + CO2  (cytoplasm)

14. 2-Octaprenylphenol hydroxylase (anaerobic)
   2-Octaprenylphenol + 2 ATP + 3 H2O + NAD+ => 2-Octaprenyl-6-hydroxyphenol + 2 ADP + 3 H+ + NADH + 2 phosphate  (cytoplasm)

15. 2-octaprenyl-6-hydroxyphenol methylase, EC 2.1.1.222, 2.1.1.64
   2-Octaprenyl-6-hydroxyphenol + S-Adenosyl-L-methionine => 2-Octaprenyl-6-methoxyphenol + S-Adenosyl-L-homocysteine + H+  (cytoplasm)

16. 2-octaprenyl-6-methoxyphenol hydroxylase (anaerobic), EC 1.14.13.-
   2-Octaprenyl-6-methoxyphenol + 2 ATP + 3 H2O + NAD+ => 2-Octaprenyl-6-methoxy-1,4-benzoquinol + 2 ADP + 3 H+ + NADH + 2 phosphate  (cytoplasm)

17. 2-Octaprenyl-6-methoxy-benzoquinol methylase, EC 2.1.1.201
   2-Octaprenyl-6-methoxy-1,4-benzoquinol + S-Adenosyl-L-methionine => 2-Octaprenyl-3-methyl-6-methoxy- 1,4-benzoquinol + S-Adenosyl-L-homocysteine + H+  (cytoplasm)

18. 2-Octaprenyl-3-methyl-6-methoxy-1,4-benzoquinol hydroxylase (anaerobic), EC 1.14.13.-
   2-Octaprenyl-3-methyl-6-methoxy- 1,4-benzoquinol + 2 ATP + 3 H2O + NAD+ => 2-Octaprenyl-3-methyl-5-hydroxy-6-methoxy-1,4-benzoquinol + 2 ADP + 3 H+ + NADH + 2 phosphate  (cytoplasm)

19. 3-Dimethylubiquinonol 3-methyltransferase, EC 2.1.1.64
   2-Octaprenyl-3-methyl-5-hydroxy-6-methoxy-1,4-benzoquinol + S-Adenosyl-L-methionine => S-Adenosyl-L-homocysteine + H+ + Ubiquinol-8  (cytoplasm)

Genes: 1159070.3.1480.peg, 1159070.3.504.peg, 1159070.3.221.peg, 1159070.3.1161.peg, 1159070.3.420.peg, 1159070.3.442.peg, 1159070.3.1319.peg, 1159070.3.506.peg